# Arginine and proline metabolism - Cupriavidus sp. USMAA2-4
KEGG pathway cuu00330
Organism: Cupriavidus sp. USMAA2-4 (Prokaryotes > Bacteria > Betaproteobacteria > Cupriavidus)
Derived from the reference map by orthology, which does not show that the pathway is active here.
Class: Metabolism > Amino acid metabolism

## Proline biosynthesis, glutamate => proline (module M00015, complete in this genome)
(1) L-Glutamate => L-Glutamyl 5-phosphate. ATP + L-Glutamate <=> ADP + L-Glutamyl 5-phosphate (R00239, EC 2.7.2.11). Catalysed by glutamate 5-kinase: BKK79_13585.
(2) L-Glutamyl 5-phosphate => L-Glutamate 5-semialdehyde. L-Glutamate 5-semialdehyde + Orthophosphate + NADP+ <=> L-Glutamyl 5-phosphate + NADPH + H+ (R03313, EC 1.2.1.41). Catalysed by glutamate-5-semialdehyde dehydrogenase: BKK79_13975.
(3) L-Glutamate 5-semialdehyde <=> (S)-1-Pyrroline-5-carboxylate. L-Glutamate 5-semialdehyde <=> (S)-1-Pyrroline-5-carboxylate + H2O (R03314). Non-enzymatic.
(4) (S)-1-Pyrroline-5-carboxylate <=> L-Proline. L-Proline + NADP+ <=> (S)-1-Pyrroline-5-carboxylate + NADPH + H+ (R01251, EC 1.5.1.2). Catalysed by pyrroline-5-carboxylate reductase: BKK79_14140.

## Proline degradation, proline => glutamate (module M00970, complete in this genome)
(1) L-Proline => (S)-1-Pyrroline-5-carboxylate. L-Proline + Quinone <=> (S)-1-Pyrroline-5-carboxylate + Hydroquinone (R01253, EC 1.5.5.2). Catalysed by RHH-type transcriptional regulator, proline utilization regulon repressor / proline dehydrogenase / delta 1-pyrroline-5-carboxylate dehydrogenase: putA (BKK79_11565).
(2) (S)-1-Pyrroline-5-carboxylate <=> L-Glutamate 5-semialdehyde. L-Glutamate 5-semialdehyde <=> (S)-1-Pyrroline-5-carboxylate + H2O (R03314). Non-enzymatic.
(3) L-Glutamate 5-semialdehyde => L-Glutamate. L-Glutamate 5-semialdehyde + NADP+ + H2O <=> L-Glutamate + NADPH + H+ (R13148, EC 1.2.1.88). Catalysed by RHH-type transcriptional regulator, proline utilization regulon repressor / proline dehydrogenase / delta 1-pyrroline-5-carboxylate dehydrogenase: putA.

## Polyamine biosynthesis, arginine => agmatine => putrescine => spermidine (module M00133, partly present)
(1) L-Arginine => Agmatine. L-Arginine <=> Agmatine + CO2 (R00566, EC 4.1.1.19). Catalysed by arginine decarboxylase: BKK79_15185.
(2) Agmatine => Putrescine. Reaction R01157. No gene is listed for this step.
(3) New starting compound: S-Adenosyl-L-methionine => S-Adenosylmethioninamine. Reaction R00178. No gene is listed for this step.
(4) S-Adenosylmethioninamine + Putrescine => Spermidine. S-Adenosylmethioninamine + Putrescine <=> 5'-Methylthioadenosine + Spermidine (R01920, EC 2.5.1.16). Catalysed by spermidine synthase: BKK79_03395, BKK79_27985, BKK79_28310.

## Further reactions
* N4-Acetylaminobutanal => 4-Acetamidobutanoate. N4-Acetylaminobutanal + NAD+ + H2O <=> 4-Acetamidobutanoate + NADH + H+ (R05050, EC 1.2.1.3). Catalysed by aldehyde dehydrogenase (NAD+): BKK79_02600, BKK79_05990.
* gamma-Glutamyl-gamma-aminobutyraldehyde => 4-(L-gamma-Glutamylamino)butanoate. gamma-Glutamyl-gamma-aminobutyraldehyde + NAD+ + H2O <=> 4-(L-gamma-Glutamylamino)butanoate + NADH + H+ (R07417, EC 1.2.1.99). Catalysed by 4-(gamma-glutamylamino)butanal dehydrogenase: BKK79_26545.
* gamma-Glutamyl-gamma-aminobutyraldehyde => 4-(L-gamma-Glutamylamino)butanoate. gamma-Glutamyl-gamma-aminobutyraldehyde + NADP+ + H2O <=> 4-(L-gamma-Glutamylamino)butanoate + NADPH + H+ (R07418, EC 1.2.1.99). Catalysed by 4-(gamma-glutamylamino)butanal dehydrogenase: BKK79_26545.
* (S)-1-Pyrroline-5-carboxylate <=> L-Proline. L-Proline + NAD+ <=> (S)-1-Pyrroline-5-carboxylate + NADH + H+ (R01248, EC 1.5.1.2). Catalysed by pyrroline-5-carboxylate reductase: BKK79_14140.
* L-Arginine => L-Ornithine. L-Arginine + 2 H2O <=> L-Ornithine + CO2 + 2 Ammonia (R13308, EC 3.5.3.27). Catalysed by arginine dihydrolase: BKK79_06710.
* 4-Guanidinobutanamide => 4-Guanidinobutanoate. 4-Guanidinobutanamide + H2O <=> 4-Guanidinobutanoate + Ammonia (R03180, EC 3.5.1.4). Catalysed by amidase: BKK79_00675, BKK79_02590, BKK79_08420, BKK79_12820, BKK79_24195, BKK79_24380, BKK79_28165, amiE (BKK79_28355), BKK79_28855, BKK79_30415, BKK79_32775, BKK79_34125.
* 4-Aminobutyraldehyde => 4-Aminobutanoate. 4-Aminobutyraldehyde + NADP+ + H2O <=> 4-Aminobutanoate + NADPH + H+ (R01986, EC 1.2.1.3). Catalysed by aldehyde dehydrogenase (NAD+): BKK79_02600, BKK79_05990.
* 4-Aminobutyraldehyde => 4-Aminobutanoate. 4-Aminobutyraldehyde + NAD+ + H2O <=> 4-Aminobutanoate + NADH + H+ (R02549, EC 1.2.1.3). Catalysed by aldehyde dehydrogenase (NAD+): BKK79_02600, BKK79_05990.
* Spermidine => 4-Aminobutyraldehyde. Spermidine + Oxygen + H2O <=> 1,3-Diaminopropane + 4-Aminobutyraldehyde + Hydrogen peroxide (R01914, EC 1.5.99.6). Catalysed by spermidine dehydrogenase: BKK79_01740.
* Spermidine => 4-Aminobutyraldehyde. Spermidine + Acceptor + H2O <=> 1,3-Diaminopropane + 4-Aminobutyraldehyde + Reduced acceptor (R01915, EC 1.5.99.6). Catalysed by spermidine dehydrogenase: BKK79_01740.
* Creatinine => N-Methylhydantoin. Creatinine + H2O <=> N-Methylhydantoin + Ammonia (R02922, EC 3.5.4.21). Catalysed by cytosine/creatinine deaminase: BKK79_32120.
* N-Methylhydantoin <=> N-Carbamoylsarcosine. ATP + N-Methylhydantoin + 2 H2O <=> ADP + Orthophosphate + N-Carbamoylsarcosine (R03187, EC 3.5.2.14). Catalysed by N-methylhydantoinase A: BKK79_10735, BKK79_27800; N-methylhydantoinase B: BKK79_27805.
* L-Glutamate 5-semialdehyde => L-Glutamate. L-Glutamate 5-semialdehyde + NAD+ + H2O <=> L-Glutamate + NADH + H+ (R00245, EC 1.2.1.88). Catalysed by RHH-type transcriptional regulator, proline utilization regulon repressor / proline dehydrogenase / delta 1-pyrroline-5-carboxylate dehydrogenase: putA.
* (S)-1-Pyrroline-5-carboxylate => L-Glutamate. (S)-1-Pyrroline-5-carboxylate + NAD+ + 2 H2O <=> L-Glutamate + NADH + H+ (R00707, EC 1.2.1.88). Catalysed by RHH-type transcriptional regulator, proline utilization regulon repressor / proline dehydrogenase / delta 1-pyrroline-5-carboxylate dehydrogenase: putA.
* L-Proline => Hydroxyproline. L-Proline + 2-Oxoglutarate + Oxygen <=> Hydroxyproline + Succinate + CO2 (R01252, EC 1.14.11.2). Catalysed by prolyl 4-hydroxylase: BKK79_13610, BKK79_32890.
* L-1-Pyrroline-3-hydroxy-5-carboxylate => Hydroxyproline. Hydroxyproline + NAD+ <=> L-1-Pyrroline-3-hydroxy-5-carboxylate + NADH + H+ (R03291, EC 1.5.1.2). Catalysed by pyrroline-5-carboxylate reductase: BKK79_14140.
* L-1-Pyrroline-3-hydroxy-5-carboxylate => Hydroxyproline. Hydroxyproline + NADP+ <=> L-1-Pyrroline-3-hydroxy-5-carboxylate + NADPH + H+ (R03293, EC 1.5.1.2). Catalysed by pyrroline-5-carboxylate reductase: BKK79_14140.
* L-4-Hydroxyglutamate semialdehyde => L-erythro-4-Hydroxyglutamate. L-erythro-4-Hydroxyglutamate + NADH + H+ <=> L-4-Hydroxyglutamate semialdehyde + NAD+ + H2O (R05051, EC 1.2.1.88). Catalysed by RHH-type transcriptional regulator, proline utilization regulon repressor / proline dehydrogenase / delta 1-pyrroline-5-carboxylate dehydrogenase: putA.
* L-erythro-4-Hydroxyglutamate => (4R)-4-Hydroxy-2-oxoglutarate. L-erythro-4-Hydroxyglutamate + 2-Oxoglutarate <=> (4R)-4-Hydroxy-2-oxoglutarate + L-Glutamate (R05052, EC 2.6.1.1). Catalysed by aspartate aminotransferase: BKK79_01500, BKK79_07240.
* L-erythro-4-Hydroxyglutamate => (4R)-4-Hydroxy-2-oxoglutarate. D-Aspartate + (4R)-4-Hydroxy-2-oxoglutarate <=> Oxaloacetate + L-erythro-4-Hydroxyglutamate (R05053, EC 2.6.1.21). Catalysed by D-alanine transaminase: BKK79_02640.
* L-1-Pyrroline-3-hydroxy-5-carboxylate => L-erythro-4-Hydroxyglutamate. L-1-Pyrroline-3-hydroxy-5-carboxylate + NAD+ + 2 H2O <=> L-erythro-4-Hydroxyglutamate + NADH + H+ (R04444, EC 1.2.1.88). Catalysed by RHH-type transcriptional regulator, proline utilization regulon repressor / proline dehydrogenase / delta 1-pyrroline-5-carboxylate dehydrogenase: putA.
* L-1-Pyrroline-3-hydroxy-5-carboxylate => L-erythro-4-Hydroxyglutamate. L-1-Pyrroline-3-hydroxy-5-carboxylate + NADP+ + 2 H2O <=> L-erythro-4-Hydroxyglutamate + NADPH + H+ (R04445, EC 1.2.1.88). Catalysed by RHH-type transcriptional regulator, proline utilization regulon repressor / proline dehydrogenase / delta 1-pyrroline-5-carboxylate dehydrogenase: putA.
* 1-Pyrroline-2-carboxylate => L-Proline. L-Proline + NAD+ <=> 1-Pyrroline-2-carboxylate + NADH + H+ (R01246, EC 1.5.1.1). Catalysed by 1-piperideine-2-carboxylate/1-pyrroline-2-carboxylate reductase [NAD(P)H]: BKK79_11375.
* 1-Pyrroline-2-carboxylate => L-Proline. L-Proline + NADP+ <=> 1-Pyrroline-2-carboxylate + NADPH + H+ (R01249, EC 1.5.1.1). Catalysed by 1-piperideine-2-carboxylate/1-pyrroline-2-carboxylate reductase [NAD(P)H]: BKK79_11375.
* Peptide => L-Proline. Peptide + H2O <=> L-Proline + Peptide (R00135, EC 3.4.11.5). Catalysed by proline iminopeptidase: BKK79_34060.

## Modules complete in this genome
* Proline biosynthesis, glutamate => proline (M00015)
* Proline degradation, proline => glutamate (M00970)
